Transport, Inner Membrane in an organism or community that the file does not name (part 3 of 3)
Subsystem of SRR9219861.asm1 (Gibbons-Lab/2021_microbiome_course_data), a genome-scale metabolic model of an organism or community that the file does not name. It holds 404 reactions and 330 genes.
The model file names no subsystems; reactions are grouped by the subsystem or pathway that their identifiers have in BiGG, VMH, KEGG or MetaCyc, so a group may be only a fragment of its pathway.

- ATP [cytosol] + H2O [cytosol] + Phosphatidylglycerophosphate (dihexadecanoyl, n-C16:0) [cytosol] => ADP [cytosol] + H+ [cytosol] + Phosphatidylglycerophosphate (dihexadecanoyl, n-C16:0) [periplasm] + Phosphate [cytosol]. Phosphatidylglycerophosphate transport via ABC system (n-C16:0, periplasm), encoded by k141_18_6. MetaNetX MNXR102553.
- ATP [cytosol] + H2O [cytosol] + Phosphatidylglycerophosphate (dihexadec-9-enoyl, n-C16:1) [cytosol] => ADP [cytosol] + H+ [cytosol] + Phosphatidylglycerophosphate (dihexadec-9-enoyl, n-C16:1) [periplasm] + Phosphate [cytosol]. Phosphatidylglycerophosphate transport via ABC system (n-C16:1, periplasm), encoded by k141_18_6. MetaNetX MNXR102554.
- ATP [cytosol] + H2O [cytosol] + Phosphatidylglycerophosphate (dioctadecanoyl, n-C18:0) [cytosol] => ADP [cytosol] + H+ [cytosol] + Phosphatidylglycerophosphate (dioctadecanoyl, n-C18:0) [periplasm] + Phosphate [cytosol]. Phosphatidylglycerophosphate transport via ABC system (n-C18:0, periplasm), encoded by k141_18_6. MetaNetX MNXR102555.
- ATP [cytosol] + H2O [cytosol] + Phosphatidylglycerophosphate (dioctadec-11-enoyl, n-C18:1) [cytosol] => ADP [cytosol] + H+ [cytosol] + Phosphatidylglycerophosphate (dioctadec-11-enoyl, n-C18:1) [periplasm] + Phosphate [cytosol]. Phosphatidylglycerophosphate transport via ABC system (n-C18:1, periplasm), encoded by k141_18_6. MetaNetX MNXR102558.
- 3 Sodium [periplasm] + Phosphate [periplasm] => 3 Sodium [cytosol] + Phosphate [cytosol]. Phosphate transport in via three Na+ symporter (periplasm), encoded by k141_31_9. MetaNetX MNXR102874.
- Sodium [periplasm] + (R)-Pantothenate [periplasm] => Sodium [cytosol] + (R)-Pantothenate [cytosol]. Pantothenate sodium symporter (periplasm), encoded by k141_173_9. Rhea 29927, 29928; MetaNetX MNXR103054.
- Propanal [cytosol] <=> Propanal [periplasm]. Propanal transport via channel (periplasm), no gene assigned. MetaNetX MNXR103071.
- H+ [periplasm] + Propionate (n-C3:0) [periplasm] => H+ [cytosol] + Propionate (n-C3:0) [cytosol]. H+/Propionate symporter (periplasm), encoded by k141_49_137. MetaNetX MNXR103092.
- Sodium [periplasm] + Propionate (n-C3:0) [periplasm] => Sodium [cytosol] + Propionate (n-C3:0) [cytosol]. Na+/Propionate symporter (periplasm), encoded by k141_241_118 or k141_49_137. MetaNetX MNXR103093.
- H+ [periplasm] + Phenylpropanoate [periplasm] => H+ [cytosol] + Phenylpropanoate [cytosol]. 3-phenylpropionate transport via proton symport, reversible (periplasm), encoded by k141_285_15. MetaNetX MNXR103135.
- ATP [cytosol] + H2O [cytosol] + L-Prolinylglycine [periplasm] => ADP [cytosol] + H+ [cytosol] + Phosphate [cytosol] + L-Prolinylglycine [cytosol]. L-Prolinylglycine (Pro-Gly) transport via ABC system (periplasm), encoded by k141_111_10 and k141_111_11 and k141_111_13 and k141_111_8 and k141_111_9. MetaNetX MNXR103190.
- ATP [cytosol] + H2O [cytosol] + L-Proline [periplasm] => ADP [cytosol] + H+ [cytosol] + Phosphate [cytosol] + L-Proline [cytosol]. L-proline transport via ABC system (periplasm), encoded by k141_62_22 or (k141_50_13 and k141_50_14) or (k141_184_113 and k141_184_114 and k141_184_115) or (k141_62_22 and k141_62_23 and k141_62_24) or (k141_33_1 and k141_33_2 and k141_33_3 and k141_33_4). Rhea 29815, 29816; MetaNetX MNXR103210.
- H+ [periplasm] + L-Proline [periplasm] => H+ [cytosol] + L-Proline [cytosol]. L-proline reversible transport via proton symport (periplasm), encoded by k141_255_14 or k141_49_90. Rhea 28963, 28964; MetaNetX MNXR103211.
- Sodium [periplasm] + L-Proline [periplasm] => Sodium [cytosol] + L-Proline [cytosol]. Na+/Proline-L symporter (periplasm), encoded by k141_241_118. Rhea 28967, 28968; MetaNetX MNXR103197.
- Pseudouridine [periplasm] => Pseudouridine [cytosol]. Pseudouridine transport via permease, encoded by k141_152_26.
- ATP [cytosol] + H2O [cytosol] + Putrescine [periplasm] => ADP [cytosol] + H+ [cytosol] + Phosphate [cytosol] + Putrescine [cytosol]. Putrescine transport via ABC system (periplasm) (EC 3.6.3.31), encoded by k141_4_30 or (k141_241_18 and k141_286_113) or (k141_4_29 and k141_4_30) or (k141_4_29 and k141_4_30 and k141_4_32) or (k141_241_18 and k141_241_19 and k141_241_20 and k141_241_21) or (k141_286_111 and k141_286_112 and k141_286_113 and k141_286_114) or (k141_4_29 and k141_4_30 and k141_4_31 and k141_4_32). Rhea 29995, 29996; MetaNetX MNXR103338.
- Ornithine [cytosol] + Putrescine [periplasm] <=> Ornithine [periplasm] + Putrescine [cytosol]. Putrescine/ornithine antiporter (periplasm), encoded by k141_268_43. Rhea 28827, 28828; MetaNetX MNXR103336.
- L-Arginine [periplasm] + Ornithine [cytosol] <=> L-Arginine [cytosol] + Ornithine [periplasm]. Arginine/ornithine antiporter (periplasm), encoded by k141_149_7. Rhea 34991, 34992; MetaNetX MNXR95946.
- Agmatine [cytosol] + L-Arginine [periplasm] <=> Agmatine [periplasm] + L-Arginine [cytosol]. Arginine/agmatine antiport (periplasm), encoded by k141_49_85. Rhea 29651, 29652; MetaNetX MNXR95938.
- L-Arginine [cytosol] + H+ [periplasm] => L-Arginine [periplasm] + H+ [cytosol]. L-arginine transport out via proton antiport (cytoplasm to periplasm), encoded by k141_132_1. MetaNetX MNXR95954.
- L-Arginine [periplasm] + ATP [cytosol] + H2O [cytosol] => ADP [cytosol] + L-Arginine [cytosol] + H+ [cytosol] + Phosphate [cytosol]. L-arginine transport via ABC system (periplasm) (EC 3.6.3.21), encoded by (k141_113_219 and k141_33_1) or (k141_109_121 and k141_109_122 and k141_109_123) or (k141_109_121 and k141_109_122 and k141_109_123 and k141_109_125) or (k141_286_118 and k141_286_119 and k141_286_120 and k141_286_121) or (k141_33_1 and k141_33_2 and k141_33_3 and k141_33_4) or (k141_286_117 and k141_286_118 and k141_286_119 and k141_286_120 and k141_286_121). Rhea 29879, 29880; MetaNetX MNXR95952.
- L-Arginine [periplasm] + H+ [periplasm] => L-Arginine [cytosol] + H+ [cytosol]. L lysine transport in via proton symport  periplasm, encoded by k141_208_24.
- ATP [cytosol] + H2O [cytosol] + Ornithine [periplasm] => ADP [cytosol] + H+ [cytosol] + Ornithine [cytosol] + Phosphate [cytosol]. Ornithine transport via ABC system (periplasm) (EC 3.6.3.21), encoded by (k141_109_121 and k141_109_122 and k141_109_123) or (k141_109_121 and k141_109_122 and k141_109_123 and k141_109_125) or (k141_109_121 and k141_109_122 and k141_286_117 and k141_286_119). Rhea 29883, 29884; MetaNetX MNXR102222.
- H+ [periplasm] + Putrescine [periplasm] => H+ [cytosol] + Putrescine [cytosol]. Putrescine transport in via proton symport, encoded by k141_193_77 or k141_265_47 or k141_268_43. Rhea 28891, 28892; MetaNetX MNXR103340.
- Pyridoxamine [periplasm] => Pyridoxamine [cytosol]. Pyridoxamine import, no gene assigned. Rhea 28466, 28467; MetaNetX MNXR103358.
- Pyridoxine [periplasm] => Pyridoxine [cytosol]. Pyridoxine import, no gene assigned. Rhea 28470, 28471; MetaNetX MNXR103364.
- Pyridoxal [periplasm] => Pyridoxal [cytosol]. Pyridoxal import, no gene assigned. Rhea 28462, 28463; MetaNetX MNXR103370.
- H+ [periplasm] + Pyruvate [periplasm] => H+ [cytosol] + Pyruvate [cytosol]. Pyruvate reversible transport via proton symport (periplasm), encoded by k141_49_137. MetaNetX MNXR103385.
- Sodium [periplasm] + Pyruvate [periplasm] => Sodium [cytosol] + Pyruvate [cytosol]. Pyruvate transport via sodium symport, encoded by k141_49_137. MetaNetX MNXR103387.
- P-methyltoluene [periplasm] => P-methyltoluene [cytosol]. P methyltoluene passive diffusion, no gene assigned. MetaNetX MNXR103388.
- H+ [periplasm] + Quinate [periplasm] => H+ [cytosol] + Quinate [cytosol]. Quinateproton symport transport, encoded by k141_253_21. MetaNetX MNXR103399.
- ATP [cytosol] + H2O [cytosol] + D-Ribose [periplasm] => ADP [cytosol] + H+ [cytosol] + Phosphate [cytosol] + D-Ribose [cytosol]. D-ribose transport via ABC system (periplasm) (EC 3.6.3.17), encoded by k141_208_16 or (k141_233_21 and k141_233_22 and k141_233_24) or (k141_233_22 and k141_233_23 and k141_233_24) or (k141_285_26 and k141_80_4 and k141_80_5) or (k141_49_112 and k141_49_113 and k141_49_114) or (k141_80_2 and k141_80_3 and k141_80_4) or (k141_233_21 and k141_233_22 and k141_233_23 and k141_233_24) or (k141_80_2 and k141_80_3 and k141_80_4 and k141_80_5). Rhea 29903, 29904; MetaNetX MNXR104034.
- H+ [periplasm] + L-Rhamnose [periplasm] => H+ [cytosol] + L-Rhamnose [cytosol]. L-rhamnose transport via proton symport (periplasm), encoded by k141_3_8. Rhea 29947, 29948; MetaNetX MNXR104041.
- ATP [cytosol] + H2O [cytosol] + Salmochelin-S4 [cytosol] => ADP [cytosol] + H+ [cytosol] + Phosphate [cytosol] + Salmochelin-S4 [periplasm]. Salmochelin S4 transport via ABC system periplasm, encoded by k141_18_6 or k141_261_13. MetaNetX MNXR104260.
- H+ [periplasm] + Shikimate [periplasm] => H+ [cytosol] + Shikimate [cytosol]. Shikimate transport in via proton symport (periplasm), encoded by k141_15_11 or k141_19_2 or k141_253_21. Rhea 28971, 28972; MetaNetX MNXR104393.
- ATP [cytosol] + H2O [cytosol] + Sulfite [periplasm] => ADP [cytosol] + H+ [cytosol] + Phosphate [cytosol] + Sulfite [cytosol]. Sulfite transport via ABC system (periplasm), encoded by k141_227_53 and k141_227_54 and k141_227_55 and k141_3_19. MetaNetX MNXR104458.
- Sodium [periplasm] + Sulfate [periplasm] => Sodium [cytosol] + Sulfate [cytosol]. Sulfate transport via sodium symport, encoded by k141_109_105.
- ATP [cytosol] + H2O [cytosol] + Sulfoacetate [periplasm] => ADP [cytosol] + H+ [cytosol] + Phosphate [cytosol] + Sulfoacetate [cytosol]. Sulfoacetate transport via ABC system (periplasm), encoded by k141_18_28 or k141_246_21 or (k141_18_25 and k141_18_28) or (k141_246_21 and k141_246_22) or (k141_18_25 and k141_18_26 and k141_18_28) or (k141_246_20 and k141_246_21 and k141_246_22). MetaNetX MNXR104645.
- 3 H+ [periplasm] + D-tartrate [periplasm] => 3 H+ [cytosol] + D-tartrate [cytosol]. D-tartrate transport via proton symport (3 H) (periplasm), encoded by k141_49_78. MetaNetX MNXR104725.
- ATP [cytosol] + H2O [cytosol] + Taurine [periplasm] => ADP [cytosol] + H+ [cytosol] + Phosphate [cytosol] + Taurine [cytosol]. Taurine transport via ABC system (periplasm) (EC 3.6.3.36), encoded by k141_246_21 or (k141_246_21 and k141_246_22) or (k141_18_25 and k141_18_26 and k141_18_28) or (k141_246_20 and k141_246_21 and k141_246_22). Rhea 14613, 14614; MetaNetX MNXR104732.
- Thiocyanate [periplasm] <=> Thiocyanate [cytosol]. Thiocyanate transport via diffusion  periplasm to periplasm, spontaneous (no gene).
- H+ [periplasm] + Thymidine [periplasm] => H+ [cytosol] + Thymidine [cytosol]. Thymidine transport in via proton symport (periplasm), encoded by k141_148_18 or k141_19_6. Rhea 29955, 29956; MetaNetX MNXR104818.
- ATP [cytosol] + H2O [cytosol] + Thiamin [periplasm] => ADP [cytosol] + H+ [cytosol] + Phosphate [cytosol] + Thiamin [cytosol]. Thiamine transport via ABC system (periplasm), encoded by k141_290_43 and k141_290_44 and k141_290_45. MetaNetX MNXR138862.
- H+ [periplasm] + Thymine [periplasm] => H+ [cytosol] + Thymine [cytosol]. Thymine transport out via proton antiport  periplasm, encoded by k141_209_4.
- 2 4 6 Trinitrotoluene [periplasm] => 2 4 6 Trinitrotoluene [cytosol]. Trinitrotoluene transport via diffusion  periplasm to cytosol  irreversible, no gene assigned.
- H+ [periplasm] + Tetracycline [periplasm] => H+ [cytosol] + Tetracycline [cytosol]. Tetracycline transport, no gene assigned.
- H+ [periplasm] + Urate [periplasm] => H+ [cytosol] + Urate [cytosol]. Uric acid transporter, encoded by k141_132_38.
- H+ [periplasm] + Uracil [periplasm] => H+ [cytosol] + Uracil [cytosol]. Uracil transport in via proton symport (periplasm), encoded by k141_156_40 or k141_241_128 or k141_289_11. Rhea 29239, 29240; MetaNetX MNXR105148.
- Urea [periplasm] <=> Urea [cytosol]. Urea transport via facilitate diffusion (periplasm), encoded by k141_3_29. Rhea 32799, 32800; MetaNetX MNXR105156.
- H+ [periplasm] + Uridine [periplasm] => H+ [cytosol] + Uridine [cytosol]. Uridine transport in via proton symport (periplasm), encoded by k141_148_18 or k141_19_6. Rhea 29951, 29952; MetaNetX MNXR105166.
- H+ [periplasm] + Xanthine [periplasm] => H+ [cytosol] + Xanthine [cytosol]. Xanthine transport in via proton symport (periplasm), encoded by k141_132_38 or k141_156_40 or k141_289_11. Rhea 29663, 29664; MetaNetX MNXR105227.
- H+ [periplasm] + Xanthosine [periplasm] => H+ [cytosol] + Xanthosine [cytosol]. Xanthosine transport via proton symport (periplasm), encoded by k141_227_37. Rhea 28939, 28940; MetaNetX MNXR105246.
- H+ [periplasm] + L-Xylulose [periplasm] => H+ [cytosol] + L-Xylulose [cytosol]. L-xylulose transport in via proton symport (periplasm), encoded by k141_242_26 and k141_242_27 and k141_242_28. MetaNetX MNXR138930.
- ATP [cytosol] + H2O [cytosol] + D-Xylose [periplasm] => ADP [cytosol] + H+ [cytosol] + Phosphate [cytosol] + D-Xylose [cytosol]. D-xylose transport via ABC system (periplasm), encoded by k141_111_37 and k141_242_37 and k141_80_3. Rhea 29899, 29900; MetaNetX MNXR105268.
- H+ [periplasm] + D-Xylose [periplasm] => H+ [cytosol] + D-Xylose [cytosol]. D-xylose transport in via proton symport (periplasm), encoded by k141_154_2 or k141_19_30 or k141_276_32. Rhea 28959, 28960; MetaNetX MNXR105271.
- 4-Hydroxybenzoate [cytosol] + H+ [periplasm] => 4-Hydroxybenzoate [periplasm] + H+ [cytosol]. 4-hydroxybenzoate transport out via antiporter, encoded by k141_173_33 and k141_173_34.
- 4-Hydroxybenzoate [periplasm] + H+ [periplasm] => 4-Hydroxybenzoate [cytosol] + H+ [cytosol]. UHBZ1t LPAREN pp RPAREN, encoded by k141_208_6. MetaNetX MNXR105109.
- ATP [cytosol] + H2O [cytosol] + (2R,4S)-2-methyl-2,3,3,4-tetrahydroxytetrahydrofuran [periplasm] => ADP [cytosol] + H+ [cytosol] + (2R,4S)-2-methyl-2,3,3,4-tetrahydroxytetrahydrofuran [cytosol] + Phosphate [cytosol]. Autoinducer-2 ABC transporter, encoded by k141_216_4 and k141_216_5 and k141_216_6 and k141_216_7.
- (2R,4S)-2-methyl-2,3,3,4-tetrahydroxytetrahydrofuran [cytosol] => (2R,4S)-2-methyl-2,3,3,4-tetrahydroxytetrahydrofuran [periplasm]. Quorum signal AI-2 exporter, encoded by k141_149_11.
- L-Alanine [periplasm] + ATP [cytosol] + H2O [cytosol] => ADP [cytosol] + L-Alanine [cytosol] + H+ [cytosol] + Phosphate [cytosol]. L-alanine transport via ABC system (periplasm), encoded by (k141_184_113 and k141_184_114 and k141_184_115) or (k141_184_113 and k141_184_114 and k141_184_115 and k141_184_116 and k141_184_117) or (k141_184_113 and k141_184_114 and k141_184_115 and k141_184_116 and k141_184_119). MetaNetX MNXR95703.
- L-Alanine [cytosol] => L-Alanine [periplasm]. L-alanine export via facilited diffusion, encoded by k141_62_13.
- L-Alanine [periplasm] + H+ [periplasm] => L-Alanine [cytosol] + H+ [cytosol]. L-alanine transport in via proton symport (periplasm), encoded by k141_22_12 or k141_49_70 or k141_90_31. Rhea 29443, 29444; MetaNetX MNXR95704.
- L-Alanine [periplasm] + Sodium [periplasm] => L-Alanine [cytosol] + Sodium [cytosol]. L-alanine transport in via sodium symport (periplasm), encoded by k141_153_3. Rhea 29283, 29284; MetaNetX MNXR95692.
- L-Arabinose [periplasm] + ATP [cytosol] + H2O [cytosol] => ADP [cytosol] + L-Arabinose [cytosol] + H+ [cytosol] + Phosphate [cytosol]. L-arabinose transport via ABC system (periplasm) (EC 3.6.3.17), encoded by k141_113_203 and k141_113_204 and k141_113_205. MetaNetX MNXR95935.
- L-Arabinose [cytosol] + H+ [periplasm] => L-Arabinose [periplasm] + H+ [cytosol]. L-arabinose transport via proton antiport (periplasm), encoded by k141_216_19. MetaNetX MNXR95937.
- L-Arabinose [periplasm] + H+ [periplasm] => L-Arabinose [cytosol] + H+ [cytosol]. L-arabinose transport via proton symport (periplasm), encoded by k141_276_32. MetaNetX MNXR95936.
- 1,5-Diaminopentane [cytosol] + H+ [periplasm] + L-Lysine [periplasm] => 1,5-Diaminopentane [periplasm] + H+ [cytosol] + L-Lysine [cytosol]. Lysine/Cadaverine antiporter (periplasm), encoded by k141_49_68. MetaNetX MNXR96445.
- H+ [periplasm] + L-Lysine [cytosol] => H+ [cytosol] + L-Lysine [periplasm]. L-lysine transport out via proton antiport (cytoplasm to periplasm), encoded by k141_132_1 or k141_286_132. MetaNetX MNXR101267.
- ATP [cytosol] + H2O [cytosol] + L-Lysine [periplasm] => ADP [cytosol] + H+ [cytosol] + L-Lysine [cytosol] + Phosphate [cytosol]. L-lysine transport via ABC system (periplasm) (EC 3.6.3.21), encoded by (k141_113_219 and k141_33_1) or (k141_109_121 and k141_109_122 and k141_109_123) or (k141_109_121 and k141_109_122 and k141_109_123 and k141_109_125) or (k141_109_121 and k141_109_122 and k141_286_117 and k141_286_119) or (k141_109_123 and k141_109_125 and k141_286_118 and k141_33_1). Rhea 29887, 29888; MetaNetX MNXR101265.
- H+ [periplasm] + L-Lysine [periplasm] => H+ [cytosol] + L-Lysine [cytosol]. L-lysine transport in via proton symport (periplasm), encoded by k141_208_24. Rhea 28911, 28912; MetaNetX MNXR101266.
- Cadmium [cytosol] + H+ [periplasm] + Potassium [periplasm] => Cadmium [periplasm] + H+ [cytosol] + Potassium [cytosol]. Cadmium (Cd+2) transport out via proton antiport (periplasm), encoded by k141_165_7 or k141_286_4 or (k141_165_7 and k141_3_16). MetaNetX MNXR96498.
- Potassium [cytosol] + Ammonium [periplasm] => Potassium [periplasm] + Ammonium [cytosol]. Ammonium transport out via K+ antiport (periplasm), encoded by k141_261_10. MetaNetX MNXR101952.
- Co2+ [cytosol] + H+ [periplasm] + Potassium [periplasm] => Co2+ [periplasm] + H+ [cytosol] + Potassium [cytosol]. Cobalt transport out via proton antiporter (periplasm), encoded by k141_165_7 or k141_286_4 or (k141_165_7 and k141_3_16). MetaNetX MNXR96822.
- Fe2+ [cytosol] + H+ [periplasm] + Potassium [periplasm] => Fe2+ [periplasm] + H+ [cytosol] + Potassium [cytosol]. Iron(II) transport out via antiport (periplasm), encoded by k141_165_7 or (k141_165_7 and k141_3_16). MetaNetX MNXR99507.
- Fe2+ [periplasm] + GTP [cytosol] + H2O [cytosol] => Fe2+ [cytosol] + GDP [cytosol] + H+ [cytosol] + Phosphate [cytosol]. Iron (II) transport via ABC system (GTP) (periplasm), encoded by k141_184_68. MetaNetX MNXR99502.
- ATP [cytosol] + H2O [cytosol] + Potassium [periplasm] => ADP [cytosol] + H+ [periplasm] + Potassium [cytosol] + Phosphate [cytosol]. H+/K+ gastric/non-gastric P-ATPase and ABC ATPase (periplasm) (EC 3.6.3.10, 3.6.3.12), encoded by k141_268_48 and k141_268_49 and k141_268_50. Rhea 16777, 16778; MetaNetX MNXR100657.
- H+ [periplasm] + Potassium [periplasm] + Nickel [cytosol] => H+ [cytosol] + Potassium [cytosol] + Nickel [periplasm]. Nickel transport out via antiport (periplasm), encoded by k141_165_7 or k141_286_4 or (k141_165_7 and k141_3_16). MetaNetX MNXR101957.
- H+ [periplasm] + Potassium [periplasm] + Zinc [cytosol] => H+ [cytosol] + Potassium [cytosol] + Zinc [periplasm]. Zinc transport out via antiport (periplasm), encoded by k141_165_7 or k141_286_4 or (k141_165_7 and k141_3_16). MetaNetX MNXR105279.
- ATP [cytosol] + D-Carnitine [periplasm] + H2O [cytosol] => ADP [cytosol] + D-Carnitine [cytosol] + H+ [cytosol] + Phosphate [cytosol]. D-carnitine transport via ABC system (periplasm), encoded by k141_62_22 and k141_62_23 and k141_62_24. MetaNetX MNXR96902.
- D-Carnitine [cytosol] + L-Carnitine [periplasm] => D-Carnitine [periplasm] + L-Carnitine [cytosol]. L-carnitine/D-carnitine antiporter (periplasm), encoded by k141_290_71. MetaNetX MNXR96909.
- D-Carnitine [periplasm] + H+ [periplasm] => D-Carnitine [cytosol] + H+ [cytosol]. D-carnitine outward transport (H+ antiport), encoded by k141_49_90. MetaNetX MNXR96903.
- ATP [cytosol] + Chromate [periplasm] + H2O [cytosol] => ADP [cytosol] + Chromate [cytosol] + H+ [cytosol] + Phosphate [cytosol]. Chromate transport via ABC system (periplasm), encoded by k141_227_53 and k141_227_54 and k141_227_55 and k141_3_19. MetaNetX MNXR96912.
- Chromate [cytosol] + H+ [periplasm] => Chromate [periplasm] + H+ [cytosol]. Chromate transport out via proton antiport (cytoplasm to periplasm), no gene assigned. MetaNetX MNXR96913.
- ATP [cytosol] + L-Cysteine [cytosol] + H2O [cytosol] => ADP [cytosol] + L-Cysteine [periplasm] + H+ [cytosol] + Phosphate [cytosol]. L-cysteine export via ABC system (cytoplasm to periplasm) (EC 3.6.3.21), encoded by k141_146_11 and k141_146_12. Rhea 29783, 29784; MetaNetX MNXR97026.
- ATP [cytosol] + L-Cysteine [periplasm] + H2O [cytosol] => ADP [cytosol] + L-Cysteine [cytosol] + H+ [cytosol] + Phosphate [cytosol]. L-cysteine uptake via ABC system (periplasm) (EC 3.6.3.21), encoded by k141_113_218 and k141_113_219 and k141_113_221. Rhea 29783, 29784; MetaNetX MNXR97025.
- L-Cysteine [cytosol] => L-Cysteine [periplasm]. L-cysteine export via facilitated transport, encoded by k141_216_30 or k141_285_59. Rhea 29655, 29656; MetaNetX MNXR97029.
- D Arabinose [periplasm] + ATP [cytosol] + H2O [cytosol] => ADP [cytosol] + D Arabinose [cytosol] + H+ [cytosol] + Phosphate [cytosol]. D-arabinose transport via ABC system (periplasm), encoded by k141_113_203 and k141_113_204 and k141_113_205. MetaNetX MNXR95934.
- D Arabinose [cytosol] + H+ [periplasm] => D Arabinose [periplasm] + H+ [cytosol]. D-arabinose transport via proton antiport (periplasm), encoded by k141_216_19. MetaNetX MNXR97149.
- D Arabinose [periplasm] + H+ [periplasm] => D Arabinose [cytosol] + H+ [cytosol]. D-arabinose transport via proton symport (periplasm), encoded by k141_276_32. MetaNetX MNXR97148.
- Formate [periplasm] + H+ [periplasm] => Formate [cytosol] + H+ [cytosol]. Formate transport via proton symport (uptake only, periplasm), encoded by k141_156_35 or k141_181_13 or k141_51_5. MetaNetX MNXR99621.
- Formate [cytosol] => Formate [periplasm]. Formate transport via diffusion (cytoplasm to periplasm), encoded by k141_156_35 or k141_51_5. Rhea 29679, 29680; MetaNetX MNXR99620.
- Formate [cytosol] + Oxalate [periplasm] <=> Formate [periplasm] + Oxalate [cytosol]. Oxalate:Formate antiporter (periplasm), encoded by k141_111_15. MetaNetX MNXR102242.
- Glycine [periplasm] + H+ [periplasm] => Glycine [cytosol] + H+ [cytosol]. Glycine transport in via proton symport (periplasm), encoded by k141_113_108 or k141_22_12 or k141_90_31. Rhea 28899, 28900; MetaNetX MNXR100368.
- Glycine [cytosol] <=> Glycine [periplasm]. Glycine transport via facillitated diffusion, encoded by k141_3_29.
- Glycine [periplasm] + Sodium [periplasm] => Glycine [cytosol] + Sodium [cytosol]. Glycine transport in via sodium symport (periplasm), encoded by k141_153_3. MetaNetX MNXR100351.
- Guanosine [periplasm] + H+ [periplasm] => Guanosine [cytosol] + H+ [cytosol]. Guanosine transport in via proton symport (periplasm), encoded by k141_19_6. MetaNetX MNXR100434.
- Guanosine [cytosol] + H+ [periplasm] => Guanosine [periplasm] + H+ [cytosol]. Guanosine transport out via proton antiport (periplasm), encoded by k141_154_15.
- ATP [cytosol] + Reduced glutathione [cytosol] + H2O [cytosol] => ADP [cytosol] + Reduced glutathione [periplasm] + H+ [cytosol] + Phosphate [cytosol]. Glutathione export via ABC system (cytoplasm to periplasm), encoded by k141_261_12 or (k141_146_11 and k141_146_12). Rhea 29787, 29788; MetaNetX MNXR100447.
- ATP [cytosol] + Reduced glutathione [periplasm] + H2O [cytosol] => ADP [cytosol] + Reduced glutathione [cytosol] + H+ [cytosol] + Phosphate [cytosol]. Reduced glutathione via ABC system (periplasm), encoded by k141_286_84 and k141_286_85 and k141_286_86 and k141_286_87. Rhea 29787, 29788; MetaNetX MNXR100448.
- ATP [cytosol] + H2O [cytosol] + L-Isoleucine [periplasm] => ADP [cytosol] + H+ [cytosol] + L-Isoleucine [cytosol] + Phosphate [cytosol]. L-isoleucine transport via ABC system (periplasm), encoded by (k141_184_113 and k141_184_114 and k141_184_115 and k141_184_119) or (k141_33_1 and k141_33_2 and k141_33_3 and k141_33_4) or (k141_184_113 and k141_184_114 and k141_184_115 and k141_184_116 and k141_184_117) or (k141_184_113 and k141_184_114 and k141_184_115 and k141_184_116 and k141_184_119). Rhea 29819, 29820; MetaNetX MNXR100821.
- H+ [periplasm] + L-Isoleucine [cytosol] => H+ [cytosol] + L-Isoleucine [periplasm]. L-isoleucine transport out via proton antiport (periplasm), encoded by k141_49_60.
- H+ [periplasm] + L-Isoleucine [periplasm] => H+ [cytosol] + L-Isoleucine [cytosol]. L-isoleucine reversible transport via proton symport (periplasm), encoded by k141_255_15. MetaNetX MNXR100822.
- H+ [periplasm] + Inosine [periplasm] => H+ [cytosol] + Inosine [cytosol]. Inosine transport in via proton symport (periplasm), encoded by k141_148_18 or k141_19_6 or k141_227_37. Rhea 29963, 29964; MetaNetX MNXR100850.
- H+ [periplasm] + Inosine [cytosol] => H+ [cytosol] + Inosine [periplasm]. Inosine transport out via proton antiport (perisplasm), encoded by k141_154_15.
- H+ [periplasm] + Lactose [cytosol] => H+ [cytosol] + Lactose [periplasm]. Lactose transport via proton aniport (periplasm), encoded by k141_152_20 or k141_216_19. Rhea 28863, 28864; MetaNetX MNXR101026.
- H+ [periplasm] + Lactose [periplasm] => H+ [cytosol] + Lactose [cytosol]. Lactose transport via proton symport (periplasm), encoded by k141_246_2. Rhea 28867, 28868; MetaNetX MNXR101025.
- ATP [cytosol] + H2O [cytosol] + L-Leucine [periplasm] => ADP [cytosol] + H+ [cytosol] + L-Leucine [cytosol] + Phosphate [cytosol]. L-leucine transport via ABC system (periplasm), encoded by (k141_184_113 and k141_184_114 and k141_184_115) or (k141_184_113 and k141_184_114 and k141_184_115 and k141_184_116) or (k141_184_113 and k141_184_114 and k141_184_115 and k141_184_119) or (k141_33_1 and k141_33_2 and k141_33_3 and k141_33_4) or (k141_184_113 and k141_184_114 and k141_184_115 and k141_184_116 and k141_184_117) or (k141_184_113 and k141_184_114 and k141_184_115 and k141_184_116 and k141_184_119). Rhea 29807, 29808; MetaNetX MNXR101054.
- H+ [periplasm] + L-Leucine [cytosol] => H+ [cytosol] + L-Leucine [periplasm]. L-leucine transport out via proton antiport (periplasm), encoded by k141_113_105 or k141_49_60.
- H+ [periplasm] + L-Leucine [periplasm] => H+ [cytosol] + L-Leucine [cytosol]. L-leucine reversible transport via proton symport (periplasm), encoded by k141_255_15. MetaNetX MNXR101055.
- H+ [periplasm] + Melibiose [periplasm] => H+ [cytosol] + Melibiose [cytosol]. Melibiose transport in via symport (periplasm), encoded by k141_154_2 or k141_246_2 or k141_252_82. MetaNetX MNXR138587.
- H+ [periplasm] + Melibiose [cytosol] => H+ [cytosol] + Melibiose [periplasm]. Melibiose transport in via antiport (periplasm), encoded by k141_216_19. MetaNetX MNXR138588.
- ATP [cytosol] + H2O [cytosol] + L-Methionine [periplasm] => ADP [cytosol] + H+ [cytosol] + L-Methionine [cytosol] + Phosphate [cytosol]. L-methionine transport via ABC system (periplasm), encoded by (k141_112_14 and k141_112_15) or (k141_112_13 and k141_112_14 and k141_112_15) or (k141_33_1 and k141_33_2 and k141_33_3 and k141_33_4). Rhea 29779, 29780; MetaNetX MNXR101489.
- H+ [periplasm] + L-Methionine [cytosol] => H+ [cytosol] + L-Methionine [periplasm]. L-methionine tranport out via proton antiport (periplasm), encoded by k141_113_105 or k141_49_60.
- Manganese [cytosol] => Manganese [periplasm]. Manganese transport in via permease (no H+), encoded by k141_113_128.
- H+ [periplasm] + Manganese [periplasm] => H+ [cytosol] + Manganese [cytosol]. Manganese (Mn+2) transport in via proton symport (periplasm), encoded by k141_148_16 or (k141_263_3 and k141_263_4 and k141_263_5). Rhea 29007, 29008; MetaNetX MNXR101681.
- ATP [cytosol] + H2O [cytosol] + Protoheme [periplasm] => ADP [cytosol] + H+ [cytosol] + Protoheme [cytosol] + Phosphate [cytosol]. Protoheme transport via ABC system  periplasm to cytosol, encoded by k141_161_10 and k141_161_11 and k141_161_6 and k141_70_8.
- ATP [cytosol] + H2O [cytosol] + Protoheme [cytosol] => ADP [cytosol] + H+ [cytosol] + Protoheme [periplasm] + Phosphate [cytosol]. Protoheme transport via ABC system (periplasm) (EC 3.6.3.41), encoded by (k141_109_10 and k141_109_8 and k141_109_9) or (k141_109_10 and k141_109_6 and k141_109_7 and k141_109_8 and k141_109_9). Rhea 19261, 19262; MetaNetX MNXR102624.
- H+ [periplasm] + L-Phenylalanine [periplasm] => H+ [cytosol] + L-Phenylalanine [cytosol]. L-phenylalanine reversible transport via proton symport (periplasm), encoded by k141_165_6 or k141_177_2 or k141_184_132 or k141_290_2. Rhea 28923, 28924; MetaNetX MNXR102635.
- L-Phenylalanine [cytosol] => L-Phenylalanine [periplasm]. L-phenylalanine transport out (periplasm), encoded by k141_177_2.
- H+ [periplasm] + L-Serine [periplasm] => H+ [cytosol] + L-Serine [cytosol]. L-serine reversible transport via proton symport (periplasm), encoded by k141_276_80 or k141_81_21. Rhea 28887, 28888; MetaNetX MNXR104352.
- L-Serine [cytosol] => L-Serine [periplasm]. L-serine export via facilitated transport, encoded by k141_216_30.
- Sodium [periplasm] + L-Serine [periplasm] => Sodium [cytosol] + L-Serine [cytosol]. L-serine via sodium symport (periplasm), encoded by k141_237_9. Rhea 29575, 29576; MetaNetX MNXR104346.
- ATP [cytosol] + H2O [cytosol] + Spermidine [periplasm] => ADP [cytosol] + H+ [cytosol] + Phosphate [cytosol] + Spermidine [cytosol]. Spermidine transport via ABC system (periplasm) (EC 3.6.3.31), encoded by (k141_241_18 and k141_286_113) or (k141_4_29 and k141_4_30) or (k141_4_29 and k141_4_30 and k141_4_32) or (k141_241_18 and k141_241_19 and k141_241_20 and k141_241_21) or (k141_4_29 and k141_4_30 and k141_4_31 and k141_4_32). Rhea 29999, 30000; MetaNetX MNXR104494.
- H+ [periplasm] + Spermidine [cytosol] => H+ [cytosol] + Spermidine [periplasm]. Spermidine transport out via proton antiport (periplasm), encoded by k141_149_12 and k141_149_13. Rhea 28735, 28736; MetaNetX MNXR104497.
- ATP [cytosol] + H2O [cytosol] + L-Threonine [periplasm] => ADP [cytosol] + H+ [cytosol] + Phosphate [cytosol] + L-Threonine [cytosol]. L-threonine transport via ABC system (periplasm), encoded by (k141_184_113 and k141_184_114 and k141_184_115 and k141_184_116 and k141_184_117) or (k141_184_113 and k141_184_114 and k141_184_115 and k141_184_116 and k141_184_119). MetaNetX MNXR104849.
- H+ [periplasm] + L-Threonine [cytosol] => H+ [cytosol] + L-Threonine [periplasm]. L-threonine efflux transport via proton antiport (periplasm), encoded by k141_286_65 or k141_90_55. Rhea 28995, 28996; MetaNetX MNXR104851.
- H+ [periplasm] + L-Threonine [periplasm] => H+ [cytosol] + L-Threonine [cytosol]. L-threonine reversible transport via proton symport (periplasm), encoded by k141_81_21. Rhea 28883, 28884; MetaNetX MNXR104850.
- Sodium [periplasm] + L-Threonine [periplasm] => Sodium [cytosol] + L-Threonine [cytosol]. L-threonine  via sodium symport (periplasm), encoded by k141_237_9. MetaNetX MNXR104842.
- H+ [periplasm] + L-Tryptophan [periplasm] => H+ [cytosol] + L-Tryptophan [cytosol]. L-tryptophan reversible transport via proton symport (periplasm), encoded by k141_177_2 or k141_184_132 or k141_240_38 or k141_290_2 or k141_73_60. Rhea 28879, 28880; MetaNetX MNXR104950.
- L-Tryptophan [cytosol] => L-Tryptophan [periplasm]. L-tryptophan transport out (periplasm), encoded by k141_177_2.
- H+ [periplasm] + L-Tyrosine [periplasm] => H+ [cytosol] + L-Tyrosine [cytosol]. L-tyrosine reversible transport via proton symport (periplasm), encoded by k141_113_211 or k141_165_6 or k141_177_2 or k141_184_132 or k141_290_2. Rhea 28875, 28876; MetaNetX MNXR105003.
- L-Tyrosine [cytosol] => L-Tyrosine [periplasm]. L-tyrosine transport out (periplasm), encoded by k141_177_2.
- ATP [cytosol] + H2O [cytosol] + L-Valine [periplasm] => ADP [cytosol] + H+ [cytosol] + Phosphate [cytosol] + L-Valine [cytosol]. L-valine transport via ABC system (periplasm), encoded by (k141_184_113 and k141_184_114 and k141_184_115 and k141_184_119) or (k141_33_1 and k141_33_2 and k141_33_3 and k141_33_4) or (k141_184_113 and k141_184_114 and k141_184_115 and k141_184_116 and k141_184_117) or (k141_184_113 and k141_184_114 and k141_184_115 and k141_184_116 and k141_184_119). Rhea 29803, 29804; MetaNetX MNXR105187.
- H+ [periplasm] + L-Valine [cytosol] => H+ [cytosol] + L-Valine [periplasm]. L-valine transport out via proton antiport (periplasm), encoded by k141_49_60 or (k141_62_26 and k141_62_27).
- H+ [periplasm] + L-Valine [periplasm] => H+ [cytosol] + L-Valine [cytosol]. L-valine reversible transport via proton symport (periplasm), encoded by k141_255_15 or (k141_62_26 and k141_62_27). MetaNetX MNXR105188.